Gut microbiome atlas model msp_0003: D-Glutamine and D-glutamate metabolism
Organism: Bacteroides cellulosilyticus (metagenomic species pangenome msp_0003)
4 reactions.
The model file names no subsystems; reactions are grouped by the subsystem or pathway that their identifiers have in BiGG, VMH, KEGG or MetaCyc, so a group may be only a fragment of its pathway.

1. L-Glutamate racemase (rxn00193), EC 5.1.1.3
   L-Glutamate <-> D-Glutamate  (cytosol)

2. UDP-N-acetylmuramoyl-L-alanine:D-glutamate ligase(ADP-forming) (rxn02008), EC 6.3.2.9
   ATP + D-Glutamate + UDP-N-acetylmuramoyl-L-alanine -> ADP + Phosphate + H+ + UDP-N-acetylmuramoyl-L-alanyl-D-glutamate  (cytosol)

3. D-Glutamine amidohydrolase (rxn01153), EC 3.5.1.2, 3.5.1.35, 3.5.1.38
   H2O + D-Glutamine -> NH3 + D-Glutamate  (cytosol)

4. UDP-N-acetylmuramate:L-alanine ligase (ADP-forming) (rxn02286), EC 6.3.2.8
   ATP + L-Alanine + UDP-MurNAc -> ADP + Phosphate + H+ + UDP-N-acetylmuramoyl-L-alanine  (cytosol)